Arginine and proline metabolism in an organism or community that the file does not name
Subsystem of bin81.mdl (vicru93/Community-scale-metabolic-modelling-in-AD), a genome-scale metabolic model of an organism or community that the file does not name. It holds 15 reactions and 14 genes.
The model file names no subsystems; reactions are grouped by the subsystem or pathway that their identifiers have in BiGG, VMH, KEGG or MetaCyc, so a group may be only a fragment of its pathway.

1. L-Proline:NADP+ 5-oxidoreductase (rxn00931_c0), EC 1.5.1.2
   NADP + L-Proline <=> NADPH + 2 H+ + 1-Pyrroline-5-carboxylate  (cytosol)
   Genes: bin81.fa_assembly.RAST.CDS.1751 and bin81.fa_assembly.RAST.CDS.1751_mRNA
   Rhea 14112, 14107; KEGG R01251; MetaNetX MNXR102302, MNXR139030

2. L-Proline:NAD+ 5-oxidoreductase (rxn00929_c0), EC 1.5.1.2
   NAD + L-Proline <=> NADH + 2 H+ + 1-Pyrroline-5-carboxylate  (cytosol)
   Genes: bin81.fa_assembly.RAST.CDS.1751 and bin81.fa_assembly.RAST.CDS.1751_mRNA
   Rhea 14108; KEGG R01248; MetaNetX MNXR102303, MNXR139029

3. 4-Aminobutyraldehyde:NAD+ oxidoreductase (rxn01459_c0), EC 1.2.1.3
   H2O + NADP + 4-Aminobutanal => NADPH + 2 H+ + GABA  (cytosol)
   Genes: bin81.fa_assembly.RAST.CDS.1527_mRNA and bin81.fa_assembly.RAST.CDS.1527
   Rhea 30806; KEGG R01986; MetaNetX MNXR94991

4. 4-aminobutanal:NAD+ 1-oxidoreductase (rxn01851_c0), EC 1.2.1.19, 1.2.1.3, 1.2.1.-
   H2O + NAD + 4-Aminobutanal => NADH + 2 H+ + GABA  (cytosol)
   Genes: bin81.fa_assembly.RAST.CDS.1527_mRNA and bin81.fa_assembly.RAST.CDS.1527
   Rhea 19108, 19106; KEGG R02549; MetaNetX MNXR95191

5. N-acetyl-L-citrulline amidohydrolase (rxn15972_c0), EC 3.5.1.16
   H2O + N-Acetyl-L-citrulline <=> Acetate + Citrulline  (cytosol)
   Genes: bin81.fa_assembly.RAST.CDS.1316 and bin81.fa_assembly.RAST.CDS.1316_mRNA
   KEGG R09107; MetaNetX MNXR112547

6. N2-Acetyl-L-ornithine amidohydrolase (rxn00469_c0), EC 3.5.1.16, 3.5.1.14
   H2O + N-Acetylornithine <=> Acetate + Ornithine  (cytosol)
   Genes: bin81.fa_assembly.RAST.CDS.1316 and bin81.fa_assembly.RAST.CDS.1316_mRNA
   Rhea 15944; KEGG R00669; MetaNetX MNXR95377

7. L-Ornithine:2-oxo-acid aminotransferase (rxn00467_c0), EC 2.6.1.13
   2-Oxoglutarate + Ornithine <=> L-Glutamate + L-Glutamate5-semialdehyde  (cytosol)
   Genes: bin81.fa_assembly.RAST.CDS.1323_mRNA and bin81.fa_assembly.RAST.CDS.1323
   Rhea 25163; KEGG R00667; MetaNetX MNXR102220

8. Acetyl-CoA:L-glutamate N-acetyltransferase (rxn00192_c0), EC 2.3.1.1
   Acetyl-CoA + L-Glutamate => CoA + H+ + N-Acetyl-L-glutamate  (cytosol)
   Genes: bin81.fa_assembly.RAST.CDS.1859_mRNA and bin81.fa_assembly.RAST.CDS.1859
   Rhea 24295; KEGG R00259; MetaNetX MNXR95259

9. ATP:N-acetyl-L-glutamate 5-phosphotransferase (rxn01917_c0), EC 2.7.2.8
   ATP + N-Acetyl-L-glutamate => n-acetylglutamyl-phosphate + ADP  (cytosol)
   Rhea 14632; KEGG R02649; MetaNetX MNXR95256

10. N-acetyl-L-glutamate-5-semialdehyde:NADP+ 5-oxidoreductase (phosphrylating) (rxn02465_c0), EC 1.2.1.38
   NADPH + H+ + n-acetylglutamyl-phosphate => NADP + Phosphate + 2-Acetamido-5-oxopentanoate  (cytosol)
   Rhea 21591; KEGG R03443; MetaNetX MNXR95530

11. N2-Acetyl-L-ornithine:2-oxoglutarate aminotransferase (rxn01637_c0), EC 2.6.1.11
   2-Acetamido-5-oxopentanoate + L-Glutamate => 2-Oxoglutarate + N-Acetylornithine  (cytosol)
   Rhea 18052; KEGG R02283; MetaNetX MNXR95388

12. L-glutamate 5-semialdehyde dehydratase (spontaneous) (rxn02374_c0)
   L-Glutamate5-semialdehyde => H2O + H+ + 1-Pyrroline-5-carboxylate  (cytosol)
   Rhea 28237; KEGG R03314; MetaNetX MNXR99897, MNXR139188

13. Carbamoyl-phosphate:L-ornithine carbamoyltransferase (rxn01019_c0), EC 2.1.3.3
   Ornithine + Carbamoylphosphate => Phosphate + H+ + Citrulline  (cytosol)
   Genes: bin81.fa_assembly.RAST.CDS.620 and bin81.fa_assembly.RAST.CDS.1322_mRNA and bin81.fa_assembly.RAST.CDS.620_mRNA and bin81.fa_assembly.RAST.CDS.1322
   Rhea 19516; KEGG R01398; MetaNetX MNXR102137, MNXR141874

14. L-ornithine carboxy-lyase (putrescine-forming) (rxn00470_c0), EC 4.1.1.17
   Ornithine + H+ => CO2 + Putrescine  (cytosol)
   Rhea 22967, 22965; KEGG R00670; MetaNetX MNXR102209

15. rxn05129 (rxn05129_c0)
   Phosphocreatine => Phosphate + Creatinine  (cytosol)
   KEGG R07420; MetaNetX MNXR111061

Genes: bin81.fa_assembly.RAST.CDS.1859_mRNA, bin81.fa_assembly.RAST.CDS.1859, bin81.fa_assembly.RAST.CDS.1751, bin81.fa_assembly.RAST.CDS.1751_mRNA, bin81.fa_assembly.RAST.CDS.1316, bin81.fa_assembly.RAST.CDS.1316_mRNA, bin81.fa_assembly.RAST.CDS.1527_mRNA, bin81.fa_assembly.RAST.CDS.1527, bin81.fa_assembly.RAST.CDS.1323_mRNA, bin81.fa_assembly.RAST.CDS.1323, bin81.fa_assembly.RAST.CDS.620, bin81.fa_assembly.RAST.CDS.1322_mRNA, bin81.fa_assembly.RAST.CDS.620_mRNA, bin81.fa_assembly.RAST.CDS.1322